2702.165 (emmamglass/Gardnerella_Pangenome): Glycolysis / Gluconeogenesis
Organism: Gardnerella vaginalis
20 reactions and 24 genes.
The model file names no subsystems; reactions are grouped by the subsystem or pathway that their identifiers have in BiGG, VMH, KEGG or MetaCyc, so a group may be only a fragment of its pathway.
Identifiers like bths:CNY62_11350 are KEGG genes, often of other species, which seem to stand in for this genome's matching genes.

- 3-Phosphoglycerate <=> 2-Phospho-D-glycerate in the cytosol. 2-Phospho-D-glycerate 2,3-phosphomutase (EC 5.4.2.1, 5.4.2.11, 5.4.2.12), encoded by bths:CNY62_11350 or gvg:HMPREF0421_20538 or mib:UY43_C0001G0586 or bcho:BcFMB_06125.
- 2-Phospho-D-glycerate <=> H2O + Phosphoenolpyruvate in the cytosol. 14-3-2-protein (EC 4.2.1.11), encoded by gvg:HMPREF0421_20718.
- ADP + Phosphoenolpyruvate + H+ <=> ATP + Pyruvate in the cytosol. ATP:pyruvate 2-O-phosphotransferase (EC 2.7.1.40), encoded by gvh:HMPREF9231_0596.
- L-Lactate + NAD <=> NADH + Pyruvate + H+ in the cytosol. (S)-Lactate:NAD+ oxidoreductase (EC 1.1.1.27), encoded by gvg:HMPREF0421_20527 or gva:HMPREF0424_0663.
- Pyruvate + TPP + H+ => CO2 + 2-Hydroxyethyl-ThPP in the cytosol. pyruvate dehydrogenase E1 component alpha subunit (EC 1.2.4.1, 2.2.1.6, 4.1.1.1), encoded by gvh:HMPREF9231_0674.
- ATP + 3-Phosphoglycerate <=> 1,3-Bisphospho-D-glycerate + ADP in the cytosol. 3-PGK (EC 2.7.2.3), encoded by gvg:HMPREF0421_20767 or dsd:GD606_04755.
- NAD + Phosphate + Glyceraldehyde3-phosphate <=> NADH + H+ + 1,3-Bisphospho-D-glycerate in the cytosol. 3-phosphoglyceraldehyde dehydrogenase (EC 1.2.1.12, 1.2.1.59), encoded by gvg:HMPREF0421_21168.
- Dihydrolipoamide-E + NAD <=> Enzyme N6-(lipoyl)lysine + NADH + H+ in the cytosol. Enzyme N6-(Dihydrolipoyl)Lysine:Nad+ Oxidoreductase; Dihydrolipoyl Dehydrogenase (EC 1.8.1.4), encoded by oih:OB1415.
- 1,6-di-O-phosphonato-beta-D-fructofuranose <=> Glycerone-phosphate + Glyceraldehyde3-phosphate in the cytosol. 1,6-Diphosphofructose aldolase (EC 4.1.2.13), encoded by gvg:HMPREF0421_20056.
- Glyceraldehyde3-phosphate <=> Glycerone-phosphate in the cytosol. Triosephosphate Isomerase (EC 5.3.1.1), encoded by gvg:HMPREF0421_20768.
- Glucose-1-phosphate <=> D-glucose-6-phosphate in the cytosol. Phosphoglucomutase (EC 5.4.2.2, 5.4.2.5), encoded by gva:HMPREF0424_0298 or stur:STURON_00823.
- D-glucose-6-phosphate <=> beta-D-Glucose 6-phosphate in the cytosol. Glucose-6-Phosphate Isomerase (EC 5.1.3.15, 5.3.1.9), encoded by sniv:SFSGTM_15350 or gvh:HMPREF9231_0314.
- beta-D-Glucose 6-phosphate <=> D-fructose-6-phosphate in the cytosol. Glucose-6-Phosphate Isomerase (EC 5.3.1.9), encoded by sniv:SFSGTM_15350 or gvh:HMPREF9231_0314.
- ATP + beta-D-Glucose <=> ADP + H+ + beta-D-Glucose 6-phosphate in the cytosol. Glucokinase (EC 2.7.1.1, 2.7.1.2), encoded by gvg:HMPREF0421_20174.
- beta-D-Glucose => beta-D-Glucose 6-phosphate in the cytosol. Polyphosphate:D-glucose 6-phosphotransferase (EC 2.7.1.63), encoded by gvg:HMPREF0421_20797.
- Ethanol + NAD <=> Acetaldehyde + NADH + H+ in the cytosol. ALCOHOL-DEHYDROG-RXN (EC 1.1.1.1, 1.1.1.71), encoded by gvg:HMPREF0421_20841 or gvh:HMPREF9231_0240.
- H2O + Glucose-1-phosphate => Phosphate + ALPHA-D-GLUCOSE in the cytosol. Alpha-D-Glucose-1-Phosphate Phosphohydrolase (EC 3.1.3.10), encoded by gvh:HMPREF9231_1023.
- ALPHA-D-GLUCOSE => 6-O-phosphonato-alpha-D-glucopyranose in the cytosol. Polyphosphate:D-glucose 6-phosphotransferase (EC 2.7.1.63), encoded by gvg:HMPREF0421_20797.
- 6-O-phosphonato-alpha-D-glucopyranose <=> 6-O-phosphonato-beta-D-fructofuranose in the cytosol. RXN-6182 (EC 5.3.1.9), encoded by sniv:SFSGTM_15350 or gvh:HMPREF9231_0314.
- ATP + ALPHA-D-GLUCOSE <=> ADP + H+ + 6-O-phosphonato-alpha-D-glucopyranose in the cytosol. ATP:alpha-D-glucose 6-phosphotransferase (EC 2.7.1.1, 2.7.1.2), encoded by gvg:HMPREF0421_20174.

Genes: bths:CNY62_11350, gvg:HMPREF0421_20538, mib:UY43_C0001G0586, bcho:BcFMB_06125, gvg:HMPREF0421_20767, dsd:GD606_04755, oih:OB1415, gvg:HMPREF0421_20056, gvg:HMPREF0421_20768, gvg:HMPREF0421_20527, gva:HMPREF0424_0663, sniv:SFSGTM_15350, gvh:HMPREF9231_0314, gvg:HMPREF0421_20718, gva:HMPREF0424_0298, stur:STURON_00823, gvg:HMPREF0421_20797, gvg:HMPREF0421_20174, gvg:HMPREF0421_21168, gvg:HMPREF0421_20841, gvh:HMPREF9231_0240, gvh:HMPREF9231_0674, gvh:HMPREF9231_0596, gvh:HMPREF9231_1023